L-valine biosynthesis in an organism or community that the file does not name
Subsystem of GCA_010120595.1 (dienerlab/2026_strain_course), a genome-scale metabolic model of an organism or community that the file does not name. It holds 21 reactions and 8 genes.

1. L-Leucine:2-oxoglutarate aminotransferase (rxn00806_c0), EC 2.6.1.42
   2-Oxoglutarate + L-Leucine ⇌ L-Glutamate + 4MOP  (cytosol)
   Genes: CP038020_1_1113

2. L-Valine:2-oxoglutarate aminotransferase (rxn00903_c0), EC 2.6.1.42
   2-Oxoglutarate + L-Valine ⇌ L-Glutamate + 3-Methyl-2-oxobutanoate  (cytosol)
   Genes: CP038020_1_1113

3. L-Isoleucine:2-oxoglutarate aminotransferase (rxn01575_c0), EC 2.6.1.42
   2-Oxoglutarate + L-Isoleucine ⇌ L-Glutamate + 3MOP  (cytosol)
   Genes: CP038020_1_1113

4. (R)-2,3-Dihydroxy-3-methylbutanoate:NADP+ oxidoreductase (isomerizing) (rxn15466_c0), EC 1.1.1.86
   NADP + (2R)-2,3-dihydroxy-3-methylbutanoate ⇌ H+ + NADPH + (2S)-2-hydroxy-2-methyl-3-oxobutanoate  (cytosol)
   Genes: CP038020_1_242

5. (S)-2-Acetolactate pyruvate-lyase (carboxylating) (rxn15491_c0), EC 2.2.1.6
   TPP + (2S)-2-hydroxy-2-methyl-3-oxobutanoate ⇌ Pyruvate + 2-Hydroxyethyl-ThPP  (cytosol)
   Genes: CP038020_1_1518 or CP038020_1_244

6. pyruvate:pyruvate acetaldehydetransferase (decarboxylating) (rxn00003_c0), EC 2.2.1.6
   H+ + 2 Pyruvate → CO2 + ALCTT  (cytosol)
   Genes: CP038020_1_1518 or CP038020_1_244

7. 2-Acetolactate pyruvate-lyase (carboxylating) (rxn02185_c0), EC 2.2.1.6
   ALCTT + TPP ⇌ Pyruvate + 2-Hydroxyethyl-ThPP  (cytosol)
   Genes: CP038020_1_1518 or CP038020_1_244

8. pyruvate:thiamin diphosphate acetaldehydetransferase (decarboxylating) (rxn00011_c0), EC 2.2.1.6
   H+ + Pyruvate + TPP → CO2 + 2-Hydroxyethyl-ThPP  (cytosol)
   Genes: (CP038020_1_1518 or CP038020_1_244) and CP038020_1_1610 and CP038020_1_1611

9. (S)-2-Aceto-2-hydroxybutanoate pyruvate-lyase (carboxylating) (rxn03194_c0), EC 2.2.1.6
   2-Hydroxyethyl-ThPP + 2-Oxobutyrate ⇌ TPP + 2-Aceto-2-hydroxybutanoate  (cytosol)
   Genes: CP038020_1_1518 or CP038020_1_244

10. (S)-2-Aceto-2-hydroxybutanoate:NADP+ oxidoreductase (isomerizing) (rxn03436_c0), EC 1.1.1.86
   2-Aceto-2-hydroxybutanoate ⇌ (R)-3-Hydroxy-3-methyl-2-oxopentanoate  (cytosol)
   Genes: CP038020_1_242

11. (R)-2,3-Dihydroxy-3-methylpentanoate:NADP+ oxidoreductase (isomerizing) (rxn03435_c0), EC 1.1.1.86
   NADP + 2,3-Dihydroxy-3-methylvalerate ⇌ H+ + NADPH + (R)-3-Hydroxy-3-methyl-2-oxopentanoate  (cytosol)
   Genes: CP038020_1_242

12. ketol-acid reductoisomerase (2-Acetolactate) (rxn08764_c0), EC 1.1.1.86
   H+ + NADPH + 2-Aceto-2-hydroxybutanoate ⇌ NADP + 2,3-Dihydroxy-3-methylvalerate  (cytosol)
   Genes: CP038020_1_242

13. (R)-2,3-Dihydroxy-3-methylpentanoate hydro-lyase (rxn03437_c0), EC 4.2.1.9
   2,3-Dihydroxy-3-methylvalerate → H2O + 3MOP  (cytosol)
   Genes: CP038020_1_2172 or CP038020_1_245

14. dihydroxy-acid dehydratase (2,3-dihydroxy-3-methylpentanoate) (rxn09889_c0), EC 4.2.1.9
   2,3-Dihydroxy-3-methylvalerate → H2O + (R)-2-Oxo-3-methylpentanoate  (cytosol)
   Genes: CP038020_1_2172 or CP038020_1_245

15. pyruvate:2-oxobutanoate acetaldehydetransferase (decarboxylating) (rxn08043_c0), EC 2.2.1.6
   H+ + Pyruvate + 2-Oxobutyrate → CO2 + 2-Aceto-2-hydroxybutanoate  (cytosol)
   Genes: CP038020_1_1518 or CP038020_1_244

16. pyruvate:pyruvate acetaldehydetransferase (decarboxylating) (rxn15021_c0), EC 2.2.1.6
   H+ + 2 Pyruvate → CO2 + (2S)-2-hydroxy-2-methyl-3-oxobutanoate  (cytosol)
   Genes: CP038020_1_1518 or CP038020_1_244

17. (S)-2-Acetolactate methylmutase (rxn15511_c0), EC 1.1.1.86
   (2S)-2-hydroxy-2-methyl-3-oxobutanoate ⇌ 2-Oxo-3-hydroxyisovalerate  (cytosol)
   Genes: CP038020_1_242

18. (R)-2,3-Dihydroxy-3-methylbutanoate:NADP+ oxidoreductase (isomerizing) (rxn03068_c0), EC 1.1.1.86
   NADP + 2,3-Dihydroxy-isovalerate ⇌ H+ + NADPH + 2-Oxo-3-hydroxyisovalerate  (cytosol)
   Genes: CP038020_1_242

19. 2,3-Dihydroxy-3-methylbutanoate:NADP+ oxidoreductase (isomerizing) (rxn02186_c0), EC 1.1.1.86
   H+ + ALCTT + NADPH → NADP + 2,3-Dihydroxy-isovalerate  (cytosol)
   Genes: CP038020_1_242

20. 2,3-Dihydroxy-3-methylbutanoate hydro-lyase (rxn00898_c0), EC 4.2.1.9
   2,3-Dihydroxy-isovalerate → H2O + 3-Methyl-2-oxobutanoate  (cytosol)
   Genes: CP038020_1_2172 or CP038020_1_245

21. (R)-2,3-Dihydroxy-3-methylbutanoate hydro-lyase (rxn15467_c0), EC 4.2.1.9
   (2R)-2,3-dihydroxy-3-methylbutanoate → H2O + 3-Methyl-2-oxobutanoate  (cytosol)
   Genes: CP038020_1_2172 or CP038020_1_245